One subsystem of Supplementary File 1_model (mcemmsi/System-Biology-Modelling), a genome-scale metabolic model of Acetivibrio thermocellus ATCC 27405: 11 reactions and 12 genes.

- 2-Oxoglutarate + asp-l <-> glu-l + Oxaloacetate in the cytosol. aspartatetransaminase (EC 2.6.1.1), encoded by CTHE_RS03920 [Cthe_0755] or CTHE_RS01895 [Cthe_0363].
- asp-l + ATP C10H12N5O13P3 -> 4-Phospho-L-aspartate + ADP C10H12N5O10P2 in the cytosol. aspartatekinase,irreversible (EC 2.7.2.4), encoded by CTHE_RS07145 [Cthe_1375].
- L-Carnosine + H2O <-> ala-b + his-l in the cytosol. Nalpha-(beta-alanyl)-L-histidinehydrolase (EC 3.4.13.3), encoded by CTHE_RS16455 [Cthe_3149].
- asp-l + H+ -> ala-b + CO2 in the cytosol. aspartate1-decarboxylase (EC 4.1.1.11), encoded by panD [Cthe_0900].
- N(omega)-(L-Arginino)succinate <-> arg-l + Fumarate in the cytosol. argininosuccinatelyase (EC 4.3.2.1), encoded by argH [Cthe_0178].
- ala-l <-> ala-d in the cytosol. alanineracemase (EC 5.1.1.1), encoded by alr [Cthe_2697].
- asp-l + ATP C10H12N5O13P3 + TRNA(Asp) -> AMP C10H12N5O7P + L-Aspartyl-tRNA(Asp) + Diphosphate in the cytosol. Aspartyl-tRNAsynthetase (EC 6.1.1.12), encoded by aspS [Cthe_1543] or aspS [Cthe_1331].
- ala-l + ATP C10H12N5O13P3 + TRNA(Ala) -> L-Alanyl-tRNA(Ala) + AMP C10H12N5O7P + Diphosphate in the cytosol. Alanyl-tRNAsynthetase (EC 6.1.1.7), encoded by alaS [Cthe_3200].
- asp-l + ATP C10H12N5O13P3 + Ammonium -> AMP C10H12N5O7P + asn-l + H+ + Diphosphate in the cytosol. asparaginesynthetase (EC 6.3.1.1), encoded by asnA [Cthe_0069].
- asn-l + ATP C10H12N5O13P3 + TRNA Asn C10H17O10PR2 -> AMP C10H12N5O7P + L-Asparaginyl-tRNA(Asn) + Diphosphate in the cytosol. Asparaginyl-tRNAsynthetase (EC 6.1.1.22), encoded by asnS [Cthe_0070].
- asp-l + ATP C10H12N5O13P3 + gln-l + H2O -> AMP C10H12N5O7P + asn-l + glu-l + H+ + Diphosphate in the cytosol. asparaginesynthase(glutamine-hydrolysing) (EC 6.3.5.4), encoded by asnB [Cthe_0556].

Subsystem: Alanine and Aspartate Metabolism